# Phosphatidylcholine Biosynthesis PC(18:2(9Z,12Z)/22:6(4Z,7Z,10Z,13Z,16Z,19Z)) (SMP0086965, PW087984)

Organism: Rattus norvegicus
Category: Metabolite Pathway / Metabolic
Propagated by homology from PW015344

## Description
Phosphatidylcholines (PC) are a class of phospholipids that incorporate a phosphocholine headgroup into a diacylglycerol backbone. They are the most abundant phospholipid in eukaryotic cell membranes and has both structural and signalling roles. In eukaryotes, there exist two phosphatidylcholine biosynthesis pathways: the Kennedy pathway and the methylation pathway. The Kennedy pathway begins with the direct phosphorylation of free choline into phosphocholine followed by conversion into CDP-choline and subsequently phosphatidylcholine. It is the major synthesis route in animals. The methylation pathway involves the 3 successive methylations of phosphatidylethanolamine to form phosphatidylcholine. The first reaction of the Kennedy pathway involves the cytosol-localized enzyme choline/ethanolamine kinase catalyzing the conversion of choline into phosphocholine. Second, choline-phosphate cytidylyltransferase, localized to the endoplasmic reticulum membrane, catalyzes the conversion of phosphocholine to CDP-choline. Last, choline/ethanolaminephosphotransferase catalyzes phosphatidylcholine biosynthesis from CDP-choline. It requires either magnesium or manganese ions as cofactors. A parallel Kennedy pathway forms phosphatidylethanolamine from ethanolamine - the only difference being a different enzyme, ethanolamine-phosphate cytidylyltransferase, catalyzing the second step. Phosphatidylethanolamine is also synthesized from phosphatidylserine in the mitochondrial membrane by phosphatidylserine decarboxylase. Phosphatidylethanolamine funnels into the methylation pathway in which phosphatidylethanolamine N-methyltransferase (PEMT) then catalyzes three sequential N-methylation steps to convert phosphatidylethanolamine to phosphatidylcholine. PEMT uses S-adenosyl-L-methionine as a methyl donor.

## Reactions
1. PS(18:2(9Z,12Z)/22:6(4Z,7Z,10Z,13Z,16Z,19Z)) => PE(18:2(9Z,12Z)/22:6(4Z,7Z,10Z,13Z,16Z,19Z)) + Carbon dioxide; catalysed by Phosphatidylserine decarboxylase proenzyme, mitochondrial (Pisd)
2. Transport: PE(18:2(9Z,12Z)/22:6(4Z,7Z,10Z,13Z,16Z,19Z)) [Endoplasmic Reticulum Membrane] => PE(18:2(9Z,12Z)/22:6(4Z,7Z,10Z,13Z,16Z,19Z)) [Mitochondrial membrane]
3. Transport: PE(18:2(9Z,12Z)/22:6(4Z,7Z,10Z,13Z,16Z,19Z)) [Mitochondrial Inner Membrane] => PE(18:2(9Z,12Z)/22:6(4Z,7Z,10Z,13Z,16Z,19Z)) [Mitochondrial membrane]
4. PE(18:2(9Z,12Z)/22:6(4Z,7Z,10Z,13Z,16Z,19Z)) + S-Adenosylmethionine => S-Adenosylhomocysteine + PE-NMe(18:2(9Z,12Z)/22:6(4Z,7Z,10Z,13Z,16Z,19Z)); catalysed by Phosphatidylethanolamine N-methyltransferase (Pemt)
5. PE-NMe(18:2(9Z,12Z)/22:6(4Z,7Z,10Z,13Z,16Z,19Z)) + S-Adenosylmethionine => S-Adenosylhomocysteine + PE-NMe2(18:2(9Z,12Z)/22:6(4Z,7Z,10Z,13Z,16Z,19Z)); catalysed by Phosphatidylethanolamine N-methyltransferase (Pemt); EC 2.1.1.71
6. PE-NMe2(18:2(9Z,12Z)/22:6(4Z,7Z,10Z,13Z,16Z,19Z)) + S-Adenosylmethionine => S-Adenosylhomocysteine + PC(18:2(9Z,12Z)/22:6(4Z,7Z,10Z,13Z,16Z,19Z)); catalysed by Phosphatidylethanolamine N-methyltransferase (Pemt); EC 2.1.1.71
7. Transport: PC(18:2(9Z,12Z)/22:6(4Z,7Z,10Z,13Z,16Z,19Z)) [Endoplasmic Reticulum Membrane] => PC(18:2(9Z,12Z)/22:6(4Z,7Z,10Z,13Z,16Z,19Z)) [Mitochondrial membrane]
8. Ethanolamine + Adenosine triphosphate => Adenosine diphosphate + Hydrogen Ion + O-Phosphoethanolamine; catalysed by Choline/ethanolamine kinase (Chka); EC 2.7.1.82
9. Cytidine triphosphate + O-Phosphoethanolamine => CDP-Ethanolamine + Pyrophosphate; catalysed by Ethanolamine-phosphate cytidylyltransferase (Pcyt2); EC 2.7.7.14
10. CDP-Ethanolamine + DG(18:2(9Z,12Z)/22:6(4Z,7Z,10Z,13Z,16Z,19Z)/0:0) => Cytidine monophosphate + PE(18:2(9Z,12Z)/22:6(4Z,7Z,10Z,13Z,16Z,19Z)); catalysed by Cholinephosphotransferase 1 (Chpt1)
11. Choline + Adenosine triphosphate => Adenosine diphosphate + Phosphorylcholine; catalysed by Choline/ethanolamine kinase (Chka)
12. Cytidine triphosphate + Phosphorylcholine => CDP-Choline + Pyrophosphate; catalysed by Choline-phosphate cytidylyltransferase (Pcyt1a); EC 2.7.7.15
13. CDP-Choline + DG(18:2(9Z,12Z)/22:6(4Z,7Z,10Z,13Z,16Z,19Z)/0:0) => Cytidine monophosphate + PC(18:2(9Z,12Z)/22:6(4Z,7Z,10Z,13Z,16Z,19Z)) + Hydrogen Ion; catalysed by Cholinephosphotransferase 1 (Chpt1)

## Proteins
Phosphatidylethanolamine N-methyltransferase (Pemt, Q08388); Phosphatidylserine decarboxylase proenzyme, mitochondrial (Pisd, D3ZAW2); Choline-phosphate cytidylyltransferase A (Pcyt1a, P19836); Ethanolamine-phosphate cytidylyltransferase (Pcyt2, O88637); Choline kinase alpha (Chka, Q01134); Cholinephosphotransferase 1 (Chpt1, Q66H21)

## Metabolites
Adenosine diphosphate; Adenosine triphosphate; CDP-Choline; CDP-Ethanolamine; Carbon dioxide; Choline; Cytidine monophosphate; Cytidine triphosphate; DG(18:2(9Z,12Z)/22:6(4Z,7Z,10Z,13Z,16Z,19Z)/0:0); Ethanolamine; Hydrogen Ion; O-Phosphoethanolamine; PC(18:2(9Z,12Z)/22:6(4Z,7Z,10Z,13Z,16Z,19Z)); PE(18:2(9Z,12Z)/22:6(4Z,7Z,10Z,13Z,16Z,19Z)); PE-NMe(18:2(9Z,12Z)/22:6(4Z,7Z,10Z,13Z,16Z,19Z)); PE-NMe2(18:2(9Z,12Z)/22:6(4Z,7Z,10Z,13Z,16Z,19Z)); PS(18:2(9Z,12Z)/22:6(4Z,7Z,10Z,13Z,16Z,19Z)); Phosphorylcholine; Pyrophosphate; S-Adenosylhomocysteine; S-Adenosylmethionine

## References
PMID 10493918, PMID 15489334, PMID 22673903, PMID 2166941, PMID 8381041